Retinol metabolism in Mycobacterium smegmatis (strain ATCC 700084 / mc(2)155)
Subsystem of Path2Models BMID000000142492, a genome-scale metabolic model of Mycobacterium smegmatis (strain ATCC 700084 / mc(2)155). It holds 2 reactions and 7 genes.
The model assigns no subsystems; reactions are grouped by the KEGG pathway of their KEGG reaction, so a group may be only a fragment of its pathway. Arrows are two-way because the pipeline did not curate directions.

1. retinol:NAD+ oxidoreductase (MNXR4592_i), EC 1.1.1.1, 1.1.1.105
   H(+) + NADH(2-) + retinal ⇌ all-trans-retinol + NAD(+)  (intracellular)
   Genes: MSMEI_0210 or MSMEI_1933 or MSMEI_3308 or MSMEI_3530 or MSMEI_3826 or MSMEI_4069 or MSMEI_5707

2. retinol: NADP+ oxidoreductase (MNXR4593_i), EC 1.1.1.-, 1.1.1.105, 1.1.1.300
   H(+) + retinal + NADPH ⇌ all-trans-retinol + NADP(+)  (intracellular)
   Genes: MSMEI_0210 or MSMEI_1933 or MSMEI_3308 or MSMEI_3530 or MSMEI_3826 or MSMEI_4069 or MSMEI_5707